A KEGG organism pathway
Organism: Achromobacter denitrificans (Prokaryotes > Bacteria > Betaproteobacteria > Achromobacter) (part 2 of 3)
Genes are placed on KEGG's reference pathway by orthology. The organism may not use every step.

[Reaction sequence 17]
6. 5-Amino-6-(1-D-ribitylamino)uracil + L-3,4-Dihydroxybutan-2-one 4-phosphate <=> 6,7-Dimethyl-8-(D-ribityl)lumazine. 5-Amino-6-(1-D-ribitylamino)uracil + L-3,4-Dihydroxybutan-2-one 4-phosphate <=> 6,7-Dimethyl-8-(D-ribityl)lumazine + 2 H2O + Orthophosphate (R04457, EC 2.5.1.78). Catalysed by 6,7-dimethyl-8-ribityllumazine synthase: APT56_24370.
7. 6,7-Dimethyl-8-(D-ribityl)lumazine <=> Riboflavin. 2 6,7-Dimethyl-8-(D-ribityl)lumazine <=> Riboflavin + 5-Amino-6-(1-D-ribitylamino)uracil (R00066, EC 2.5.1.9). Catalysed by riboflavin synthase: APT56_11505.
8. Riboflavin <=> FMN. ATP + Riboflavin <=> ADP + FMN (R00549, EC 2.7.1.26). Catalysed by riboflavin kinase / FMN adenylyltransferase: APT56_17985.
9. FMN <=> FAD. ATP + FMN <=> Diphosphate + FAD (R00161, EC 2.7.7.2). Catalysed by riboflavin kinase / FMN adenylyltransferase: APT56_17985.

[Reaction sequence 18 (genes listed for only part of it)]
1. D-Glyceraldehyde 3-phosphate + Pyruvate <=> 1-Deoxy-D-xylulose 5-phosphate. Pyruvate + D-Glyceraldehyde 3-phosphate <=> 1-Deoxy-D-xylulose 5-phosphate + CO2 (R05636, EC 2.2.1.7). Catalysed by 1-deoxy-D-xylulose-5-phosphate synthase: APT56_08065.
2. 1-Deoxy-D-xylulose 5-phosphate <=> 2-C-Methyl-D-erythritol 4-phosphate. 2-C-Methyl-D-erythritol 4-phosphate + NADP+ <=> 1-Deoxy-D-xylulose 5-phosphate + NADPH + H+ (R05688, EC 1.1.1.267). Catalysed by 1-deoxy-D-xylulose-5-phosphate reductoisomerase: APT56_12270.
3. 2-C-Methyl-D-erythritol 4-phosphate <=> 4-(Cytidine 5'-diphospho)-2-C-methyl-D-erythritol. 2-C-Methyl-D-erythritol 4-phosphate + CTP <=> 4-(Cytidine 5'-diphospho)-2-C-methyl-D-erythritol + Diphosphate (R05633, EC 2.7.7.60). Catalysed by 2-C-methyl-D-erythritol 4-phosphate cytidylyltransferase: APT56_06480.
4. 4-(Cytidine 5'-diphospho)-2-C-methyl-D-erythritol <=> 2-Phospho-4-(cytidine 5'-diphospho)-2-C-methyl-D-erythritol. 4-(Cytidine 5'-diphospho)-2-C-methyl-D-erythritol + ATP <=> 2-Phospho-4-(cytidine 5'-diphospho)-2-C-methyl-D-erythritol + ADP (R05634, EC 2.7.1.148). Catalysed by 4-diphosphocytidyl-2-C-methyl-D-erythritol kinase: ipk (APT56_24505).
5. 2-Phospho-4-(cytidine 5'-diphospho)-2-C-methyl-D-erythritol <=> 2-C-Methyl-D-erythritol 2,4-cyclodiphosphate. 2-Phospho-4-(cytidine 5'-diphospho)-2-C-methyl-D-erythritol <=> 2-C-Methyl-D-erythritol 2,4-cyclodiphosphate + CMP (R05637, EC 4.6.1.12). Catalysed by 2-C-methyl-D-erythritol 2,4-cyclodiphosphate synthase: APT56_06485.
6. 2-C-Methyl-D-erythritol 2,4-cyclodiphosphate <=> 1-Hydroxy-2-methyl-2-butenyl 4-diphosphate. 2-C-Methyl-D-erythritol 2,4-cyclodiphosphate + 2 Reduced ferredoxin <=> 1-Hydroxy-2-methyl-2-butenyl 4-diphosphate + H2O + 2 Oxidized ferredoxin (R08689, EC 1.17.7.1). Catalysed by (E)-4-hydroxy-3-methylbut-2-enyl-diphosphate synthase: ispG (APT56_09515). Alternatively: 1-Hydroxy-2-methyl-2-butenyl 4-diphosphate + H2O + Oxidized flavodoxin <=> 2-C-Methyl-D-erythritol 2,4-cyclodiphosphate + Reduced flavodoxin (R10859, EC 1.17.7.3). Catalysed by (E)-4-hydroxy-3-methylbut-2-enyl-diphosphate synthase: ispG.
7. 1-Hydroxy-2-methyl-2-butenyl 4-diphosphate <=> Isopentenyl diphosphate. 1-Hydroxy-2-methyl-2-butenyl 4-diphosphate + 2 Reduced ferredoxin + 2 H+ <=> Isopentenyl diphosphate + 2 Oxidized ferredoxin + H2O (R05884, EC 1.17.7.4). Catalysed by 4-hydroxy-3-methylbut-2-en-1-yl diphosphate reductase: ispH (APT56_07835).
8. Isopentenyl diphosphate <=> Dimethylallyl diphosphate. Reaction R01123. No gene is listed for this step.

[Reaction sequence 19 (genes listed for only part of it)]
1. L-Aspartate <=> 4-Phospho-L-aspartate. Reaction R00480 (APT56_20235), as in step 1 of reaction sequence 10.
2. 4-Phospho-L-aspartate <=> L-Aspartate 4-semialdehyde. Reaction R02291 (APT56_09795), as in step 2 of reaction sequence 10.
3. L-Aspartate 4-semialdehyde <=> (2S,4S)-4-Hydroxy-2,3,4,5-tetrahydrodipicolinate. L-Aspartate 4-semialdehyde + Pyruvate <=> (2S,4S)-4-Hydroxy-2,3,4,5-tetrahydrodipicolinate + H2O (R10147, EC 4.3.3.7). Catalysed by 4-hydroxy-tetrahydrodipicolinate synthase: APT56_05670, APT56_05840, APT56_20480, APT56_23860, APT56_25735, APT56_27475.
4. (2S,4S)-4-Hydroxy-2,3,4,5-tetrahydrodipicolinate <=> 2,3,4,5-Tetrahydrodipicolinate. 2,3,4,5-Tetrahydrodipicolinate + NAD+ + H2O <=> (2S,4S)-4-Hydroxy-2,3,4,5-tetrahydrodipicolinate + NADH + H+ (R04198, EC 1.17.1.8). Catalysed by 4-hydroxy-tetrahydrodipicolinate reductase: APT56_05545. Alternatively: 2,3,4,5-Tetrahydrodipicolinate + NADP+ + H2O <=> (2S,4S)-4-Hydroxy-2,3,4,5-tetrahydrodipicolinate + NADPH + H+ (R04199, EC 1.17.1.8). Catalysed by 4-hydroxy-tetrahydrodipicolinate reductase: APT56_05545.
5. 2,3,4,5-Tetrahydrodipicolinate <=> LL-2,6-Diaminoheptanedioate. Reaction R07613. No gene is listed for this step.
6. LL-2,6-Diaminoheptanedioate <=> meso-2,6-Diaminoheptanedioate (R02735, EC 5.1.1.7). Catalysed by diaminopimelate epimerase: APT56_27180.
7. meso-2,6-Diaminoheptanedioate <=> L-Lysine. meso-2,6-Diaminoheptanedioate <=> L-Lysine + CO2 (R00451, EC 4.1.1.20). Catalysed by diaminopimelate decarboxylase: APT56_18305, APT56_27610.

[Reaction sequence 20 (genes listed for only part of it)]
1. D-Glucose 1-phosphate <=> ADP-glucose. Reaction R00948. No gene is listed for this step.
2. ADP-glucose <=> Amylose. ADP-glucose + Amylose <=> ADP + Amylose (R02421, EC 2.4.1.21). Catalysed by starch synthase: APT56_13690.
3. Amylose <=> Starch (R02110, EC 2.4.1.18). Catalysed by 1,4-alpha-glucan branching enzyme: APT56_13675.
4. Starch <=> Maltodextrin. Starch + n H2O <=> (n+1) Maltodextrin (R11261, EC 3.2.1.68). Catalysed by isoamylase: APT56_13670.
5. Maltodextrin <=> 1-alpha-D-[(1->4)-alpha-D-Glucosyl](n-1)-alpha-D-glucopyranoside (R01824, EC 5.4.99.15). Catalysed by (1->4)-alpha-D-glucan 1-alpha-D-glucosylmutase: APT56_13655.
6. 1-alpha-D-[(1->4)-alpha-D-Glucosyl](n-1)-alpha-D-glucopyranoside <=> alpha,alpha-Trehalose. 1-alpha-D-[(1->4)-alpha-D-Glucosyl](n-1)-alpha-D-glucopyranoside + H2O <=> alpha,alpha-Trehalose + Maltodextrin (R11256, EC 3.2.1.141). Catalysed by maltooligosyltrehalose trehalohydrolase: APT56_13665.

[Reaction sequence 21 (genes listed for only part of it)]
1. Ammonia <=> L-Glutamine. ATP + L-Glutamate + Ammonia <=> ADP + Orthophosphate + L-Glutamine (R00253, EC 6.3.1.2). Catalysed by glutamine synthetase: APT56_00080.
2. L-Glutamine <=> Carbamoyl phosphate. 2 ATP + L-Glutamine + HCO3- + H2O <=> 2 ADP + Orthophosphate + L-Glutamate + Carbamoyl phosphate (R00575, EC 6.3.5.5). Catalysed by carbamoyl-phosphate synthase large subunit: carB (APT56_21955); carbamoyl-phosphate synthase small subunit: APT56_21960.
3. Carbamoyl phosphate <=> L-Citrulline. Carbamoyl phosphate + L-Ornithine <=> Orthophosphate + L-Citrulline (R01398, EC 2.1.3.3). Catalysed by ornithine carbamoyltransferase: APT56_08880.
4. L-Citrulline <=> N-(L-Arginino)succinate. ATP + L-Citrulline + L-Aspartate <=> AMP + Diphosphate + N-(L-Arginino)succinate (R01954, EC 6.3.4.5). Catalysed by argininosuccinate synthase: APT56_08820.
5. N-(L-Arginino)succinate <=> L-Arginine. N-(L-Arginino)succinate <=> Fumarate + L-Arginine (R01086, EC 4.3.2.1). Catalysed by argininosuccinate lyase: APT56_11590, APT56_25135.
6. L-Arginine <=> CO2 + Ammonia. Reaction R13308. No gene is listed for this step.

[Reaction sequence 22 (genes listed for only part of it)]
1. Dimethylallyl diphosphate + Isopentenyl diphosphate <=> Geranyl diphosphate. Dimethylallyl diphosphate + Isopentenyl diphosphate <=> Diphosphate + Geranyl diphosphate (R01658, EC 2.5.1.1). Catalysed by farnesyl diphosphate synthase: APT56_08060.
2. Geranyl diphosphate + Isopentenyl diphosphate <=> trans,trans-Farnesyl diphosphate. Geranyl diphosphate + Isopentenyl diphosphate <=> Diphosphate + trans,trans-Farnesyl diphosphate (R02003, EC 2.5.1.10). Catalysed by farnesyl diphosphate synthase: APT56_08060.
3. trans,trans-Farnesyl diphosphate + Isopentenyl diphosphate <=> Geranylgeranyl diphosphate. Reaction R02061. No gene is listed for this step.

[Further reactions]
* 3-Oxo-OPC8-CoA <=> OPC6-CoA. OPC6-CoA + Acetyl-CoA <=> CoA + 3-Oxo-OPC8-CoA (R07891, EC 2.3.1.16). Catalysed by acetyl-CoA acyltransferase: APT56_16320, APT56_17610, APT56_20030, APT56_26300.
* 3-Oxo-OPC6-CoA <=> OPC4-CoA. OPC4-CoA + Acetyl-CoA <=> CoA + 3-Oxo-OPC6-CoA (R07895, EC 2.3.1.16). Catalysed by acetyl-CoA acyltransferase: APT56_16320, APT56_17610, APT56_20030, APT56_26300.
* 3-Oxo-OPC4-CoA <=> (+)-7-Isojasmonic acid CoA. (+)-7-Isojasmonic acid CoA + Acetyl-CoA <=> CoA + 3-Oxo-OPC4-CoA (R07899, EC 2.3.1.16). Catalysed by acetyl-CoA acyltransferase: APT56_16320, APT56_17610, APT56_20030, APT56_26300.
* Geranylgeranyl diphosphate <=> Prephytoene diphosphate. 2 Geranylgeranyl diphosphate <=> Diphosphate + Prephytoene diphosphate (R02065, EC 2.5.1.32). Catalysed by 15-cis-phytoene synthase: APT56_18420.
* Prephytoene diphosphate <=> 15-cis-Phytoene. Prephytoene diphosphate <=> Diphosphate + 15-cis-Phytoene (R04218, EC 2.5.1.32). Catalysed by 15-cis-phytoene synthase: APT56_18420.
* Acetyl-CoA <=> Acetoacetyl-CoA. 2 Acetyl-CoA <=> CoA + Acetoacetyl-CoA (R00238, EC 2.3.1.16, 2.3.1.9). Catalysed by acetyl-CoA C-acetyltransferase: APT56_00825, APT56_11300, APT56_19020, APT56_19055, APT56_20010, APT56_21335; acetyl-CoA acyltransferase: APT56_16320, APT56_17610, APT56_20030, APT56_26300.
* (S)-3-Hydroxy-3-methylglutaryl-CoA <=> (R)-Mevalonate. (R)-Mevalonate + CoA + 2 NAD+ <=> (S)-3-Hydroxy-3-methylglutaryl-CoA + 2 NADH + 2 H+ (R02081, EC 1.1.1.88). Catalysed by hydroxymethylglutaryl-CoA reductase: APT56_12815.
* trans-Anhydromevalonate 5-phosphate <=> Isopentenyl phosphate. trans-Anhydromevalonate 5-phosphate <=> Isopentenyl phosphate + CO2 (R12895, EC 4.1.1.126). Catalysed by flavin prenyltransferase: APT56_26135.
* (5S,6S)-6-Amino-5-hydroxycyclohexa-1,3-diene-1-carboxylate <=> (1R,6S)-6-Amino-5-oxocyclohex-2-ene-1-carboxylate (R09707, EC 5.3.3.17). Catalysed by trans-2,3-dihydro-3-hydroxyanthranilate isomerase: APT56_10325.
* 2-Phosphoglycolate <=> Glycolate. 2-Phosphoglycolate + H2O <=> Glycolate + Orthophosphate (R01334, EC 3.1.3.18). Catalysed by phosphoglycolate phosphatase: APT56_02040, APT56_06735, APT56_26505.
* Glycolate + Oxygen <=> Glyoxylate + Hydrogen peroxide (R00475, EC 1.1.3.15). Catalysed by glycolate dehydrogenase FAD-linked subunit: APT56_08435; glycolate dehydrogenase FAD-binding subunit: glcE (APT56_08440); glycolate dehydrogenase iron-sulfur subunit: glcF (APT56_08445).
* Hydrogen peroxide <=> Oxygen. 2 Hydrogen peroxide <=> Oxygen + 2 H2O (R00009, EC 1.11.1.6). Catalysed by catalase: APT56_00265, APT56_13765.
* Glyoxylate + L-Glutamate <=> 2-Oxoglutarate + Glycine. Glycine + 2-Oxoglutarate <=> Glyoxylate + L-Glutamate (R00372, EC 2.6.1.-). Catalysed by 2-aminoadipate transaminase: APT56_26545, APT56_27485.
* Glycine <=> L-Serine. 5,10-Methylenetetrahydrofolate + Glycine + H2O <=> Tetrahydrofolate + L-Serine (R00945, EC 2.1.2.1). Catalysed by glycine hydroxymethyltransferase: glyA (APT56_03530).
* Hydroxypyruvate <=> D-Glycerate. D-Glycerate + NAD+ <=> Hydroxypyruvate + NADH + H+ (R01388, EC 1.1.1.81). Catalysed by glyoxylate/hydroxypyruvate reductase: APT56_00425, APT56_04155.
* Hydroxypyruvate <=> D-Glycerate. D-Glycerate + NADP+ <=> Hydroxypyruvate + NADPH + H+ (R01392, EC 1.1.1.79, 1.1.1.81). Catalysed by glyoxylate/hydroxypyruvate reductase: APT56_00425, APT56_04155.
* Glycine <=> Ammonia. Glycine + Tetrahydrofolate + NAD+ <=> 5,10-Methylenetetrahydrofolate + Ammonia + CO2 + NADH + H+ (R01221, EC 1.4.1.27). Catalysed by glycine cleavage system P protein (glycine dehydrogenase): APT56_24765; dihydrolipoyl dehydrogenase: APT56_07250, APT56_11580, APT56_11845, APT56_15120, APT56_25880; glycine cleavage system T protein (aminomethyltransferase): gcvT (APT56_24775); glycine cleavage system H protein: APT56_24770.
* Demethylmenaquinol <=> Menaquinol. Demethylmenaquinol + S-Adenosyl-L-methionine <=> Menaquinol + S-Adenosyl-L-homocysteine (R09736, EC 2.1.1.163). Catalysed by demethylmenaquinone methyltransferase / 2-methoxy-6-polyprenyl-1,4-benzoquinol methylase: APT56_02635.
* D-Fructose 6-phosphate <=> D-Mannose 6-phosphate. D-Mannose 6-phosphate <=> D-Fructose 6-phosphate (R00772, EC 5.3.1.8). Catalysed by mannose-1-phosphate guanylyltransferase / mannose-6-phosphate isomerase: cpsB (APT56_19930).
* D-Mannose 6-phosphate <=> D-Mannose 1-phosphate (R01818, EC 5.4.2.8). Catalysed by phosphomannomutase / phosphoglucomutase: APT56_19905, APT56_24625.
* D-Mannose 1-phosphate <=> GDP-mannose. GTP + D-Mannose 1-phosphate <=> Diphosphate + GDP-mannose (R00885, EC 2.7.7.13). Catalysed by mannose-1-phosphate guanylyltransferase / mannose-6-phosphate isomerase: cpsB.
* Anthranilate <=> Anthraniloyl-CoA. ATP + Anthranilate + CoA <=> AMP + Diphosphate + Anthraniloyl-CoA (R00982, EC 6.2.1.32). Catalysed by 2-aminobenzoate-CoA ligase: APT56_03080.
* Anthraniloyl-CoA <=> 2-Methylquinolin-4-ol. Anthraniloyl-CoA + 2 Malonyl-CoA <=> 2-Methylquinolin-4-ol + 3 CO2 + 3 CoA (R12049, EC 2.3.1.-). Catalysed by acyl carrier protein: APT56_06795, APT56_10625, APT56_10630.
* Indoleglycerol phosphate <=> Indole. Indoleglycerol phosphate <=> Indole + D-Glyceraldehyde 3-phosphate (R02340, EC 4.2.1.20). Catalysed by tryptophan synthase alpha chain: APT56_06710, trpA; tryptophan synthase beta chain: APT56_06705, APT56_17375.
* L-Methionine <=> S-Adenosyl-L-methionine. Orthophosphate + Diphosphate + S-Adenosyl-L-methionine <=> ATP + L-Methionine + H2O (R00177, EC 2.5.1.6). Catalysed by S-adenosylmethionine synthetase: APT56_27165.
* Phosphoenolpyruvate <=> 3-Phosphonopyruvate (R00661, EC 5.4.2.9). Catalysed by phosphoenolpyruvate phosphomutase: APT56_21465.
* Prephenate <=> L-Arogenate. Oxaloacetate + L-Arogenate <=> L-Aspartate + Prephenate (R01731, EC 2.6.1.57). Catalysed by aromatic-amino-acid transaminase: APT56_17710.
* L-Arogenate <=> L-Phenylalanine. L-Arogenate <=> L-Phenylalanine + H2O + CO2 (R00691, EC 4.2.1.51). Catalysed by chorismate mutase / prephenate dehydratase: APT56_07545, APT56_16990.
* Cadaverine => N-Hydroxycadaverine. Cadaverine + FADH2 + Oxygen <=> N-Hydroxycadaverine + FAD + H2O (R13598, EC 1.14.13.-). Catalysed by putrescine/cadaverine/1,3-diaminopropane N-hydroxylase: APT56_13405.
* L-Glutamate + L-Cysteine => gamma-L-Glutamyl-L-cysteine. ATP + L-Glutamate + L-Cysteine <=> ADP + Orthophosphate + gamma-L-Glutamyl-L-cysteine (R00894, EC 6.3.2.2). Catalysed by glutamate---cysteine ligase: APT56_02450.
* L-Histidine => Hercynine. L-Histidine + 3 S-Adenosyl-L-methionine + H+ <=> Hercynine + 3 S-Adenosyl-L-homocysteine (R01169, EC 2.1.1.44). Catalysed by L-histidine Nalpha-methyltransferase: APT56_08695.
* trans,trans-Farnesyl diphosphate <=> di-trans,poly-cis-Undecaprenyl diphosphate. trans,trans-Farnesyl diphosphate + 8 Isopentenyl diphosphate <=> di-trans,poly-cis-Undecaprenyl diphosphate + 8 Diphosphate (R06447, EC 2.5.1.31). Catalysed by undecaprenyl diphosphate synthase: APT56_12260.
* trans,trans-Farnesyl diphosphate <=> all-trans-Octaprenyl diphosphate. trans,trans-Farnesyl diphosphate + 5 Isopentenyl diphosphate <=> all-trans-Octaprenyl diphosphate + 5 Diphosphate (R09248, EC 2.5.1.90). Catalysed by octaprenyl-diphosphate synthase: APT56_26315.
* S-Farnesyl protein <=> Protein C-terminal S-farnesyl-L-cysteine. S-Farnesyl protein + H2O <=> Protein C-terminal S-farnesyl-L-cysteine + Peptide (R09845, EC 3.4.24.84). Catalysed by STE24 endopeptidase: APT56_07735.
* Acyl-carrier protein + Malonyl-CoA <=> Malonyl-[acyl-carrier protein]. Malonyl-CoA + Acyl-carrier protein <=> CoA + Malonyl-[acyl-carrier protein] (R01626, EC 2.3.1.39). Catalysed by [acyl-carrier-protein] S-malonyltransferase: APT56_06785.
* Acetyl-CoA <=> Malonyl-CoA. ATP + Acetyl-CoA + HCO3- <=> ADP + Orthophosphate + Malonyl-CoA (R00742, EC 6.4.1.2). Catalysed by acetyl-CoA carboxylase, biotin carboxylase subunit: APT56_01320, APT56_03300; acetyl-CoA carboxylase carboxyl transferase subunit alpha: APT56_20245; acetyl-CoA carboxylase carboxyl transferase subunit beta: APT56_06715; acetyl-CoA carboxylase biotin carboxyl carrier protein: APT56_01315, APT56_03295.
* Acetaldehyde <=> Acetate. Acetaldehyde + NAD+ + H2O <=> Acetate + NADH + H+ (R00710, EC 1.2.1.3). Catalysed by aldehyde dehydrogenase (NAD+): APT56_11500; alcohol / (R,R)-butanediol / aldehyde dehydrogenase: APT56_10935.
* Acetate <=> Acetyl-CoA. ATP + Acetate + CoA <=> AMP + Diphosphate + Acetyl-CoA (R00235, EC 6.2.1.1). Catalysed by acetyl-CoA synthetase: APT56_06955, APT56_07095, APT56_10850.
* Propanoyl-CoA + Acetyl-CoA <=> 2-Methylacetoacetyl-CoA. Propanoyl-CoA + Acetyl-CoA <=> CoA + 2-Methylacetoacetyl-CoA (R00927, EC 2.3.1.16). Catalysed by acetyl-CoA acyltransferase: APT56_16320, APT56_17610, APT56_20030, APT56_26300.
* Acetaldehyde <=> Acetate. Acetaldehyde + NADP+ + H2O <=> Acetate + NADPH + H+ (R00711, EC 1.2.1.-). Catalysed by aldehyde dehydrogenase: APT56_02010.
* Malonyl-CoA <=> Dodecanoyl-[acyl-carrier protein]. Malonyl-CoA + Acetyl-CoA <=> Dodecanoyl-[acyl-carrier protein] (R11671). Catalysed by 3-oxoacyl-[acyl-carrier protein] reductase: APT56_04415, APT56_04570, fabG (APT56_06790), fabG (APT56_10565), APT56_11160, fabG (APT56_11490), APT56_18405, APT56_19675, APT56_25945, APT56_26040; enoyl-[acyl-carrier protein] reductase I: APT56_03875, APT56_22580; [acyl-carrier-protein] S-malonyltransferase: APT56_06785.
* 4-Hydroxybenzoyl-CoA <=> 4-Hydroxybenzoate. 4-Hydroxybenzoyl-CoA + H2O <=> 4-Hydroxybenzoate + CoA (R01301, EC 3.1.2.23). Catalysed by 4-hydroxybenzoyl-CoA thioesterase: APT56_03085.
* L-Aspartate <=> Oxaloacetate. L-Aspartate + 2-Oxoglutarate <=> Oxaloacetate + L-Glutamate (R00355, EC 2.6.1.1). Catalysed by aspartate aminotransferase: APT56_03205, APT56_13160, APT56_13490, APT56_15700.
* Pyruvate <=> Phosphoenolpyruvate. ATP + Pyruvate + H2O <=> AMP + Phosphoenolpyruvate + Orthophosphate (R00199, EC 2.7.9.2). Catalysed by pyruvate, water dikinase: APT56_12340.
* Pyruvate <=> Phosphoenolpyruvate. ATP + Pyruvate <=> ADP + Phosphoenolpyruvate (R00200, EC 2.7.1.40). Catalysed by pyruvate kinase: APT56_04655.
* Pyruvate <=> Acetyl-CoA. Pyruvate + CoA + NAD+ <=> Acetyl-CoA + CO2 + NADH + H+ (R00209, EC 1.2.1.104). Catalysed by pyruvate dehydrogenase E1 component: APT56_07205, aceE (APT56_10775), aceE (APT56_11835); dihydrolipoyl dehydrogenase: APT56_07250, APT56_11580, APT56_11845, APT56_15120, APT56_25880; pyruvate dehydrogenase E2 component (dihydrolipoyllysine-residue acetyltransferase): APT56_11840, APT56_25875.
* Oxaloacetate <=> Phosphoenolpyruvate. GTP + Oxaloacetate <=> GDP + Phosphoenolpyruvate + CO2 (R00431, EC 4.1.1.32). Catalysed by phosphoenolpyruvate carboxykinase (GTP): APT56_10855.
* Oxaloacetate <=> Phosphoenolpyruvate. ITP + Oxaloacetate <=> IDP + Phosphoenolpyruvate + CO2 (R00726, EC 4.1.1.32). Catalysed by phosphoenolpyruvate carboxykinase (GTP): APT56_10855.
* 4-Coumarate <=> 4-Hydroxystyrene. 4-Coumarate <=> 4-Hydroxystyrene + CO2 (R02952, EC 4.1.1.102). Catalysed by flavin prenyltransferase: APT56_26135.
* L-Tyrosine <=> 3-(4-Hydroxyphenyl)pyruvate. L-Tyrosine + 2-Oxoglutarate <=> 3-(4-Hydroxyphenyl)pyruvate + L-Glutamate (R00734, EC 2.6.1.1, 2.6.1.57, 2.6.1.9). Catalysed by aspartate aminotransferase: APT56_03205, APT56_13160, APT56_13490, APT56_15700; histidinol-phosphate aminotransferase: APT56_01220, APT56_07550, APT56_09540; aromatic-amino-acid transaminase: APT56_17710.
* Dimethylallyl diphosphate <=> tRNA containing 6-isopentenyladenosine. Dimethylallyl diphosphate + tRNA adenine <=> Diphosphate + tRNA containing 6-isopentenyladenosine (R01122, EC 2.5.1.75). Catalysed by tRNA dimethylallyltransferase: APT56_04850.
* Dimethylallyl diphosphate <=> 1-Hydroxy-2-methyl-2-butenyl 4-diphosphate. Dimethylallyl diphosphate + 2 Oxidized ferredoxin + H2O <=> 1-Hydroxy-2-methyl-2-butenyl 4-diphosphate + 2 Reduced ferredoxin + 2 H+ (R08210, EC 1.17.7.4). Catalysed by 4-hydroxy-3-methylbut-2-en-1-yl diphosphate reductase: ispH.
* Menaquinone <=> Menaquinol. Menaquinone + H+ + NADH <=> Menaquinol + NAD+ (R02964, EC 1.6.5.2). Catalysed by NAD(P)H dehydrogenase (quinone): APT56_17420.
* Isochorismate <=> Salicylate. Isochorismate <=> Salicylate + Pyruvate (R06602, EC 4.2.99.21). Catalysed by isochorismate pyruvate lyase: APT56_02840.
* Phylloquinol <=> Phylloquinone. Phylloquinone + NADH + H+ <=> Phylloquinol + NAD+ (R03816, EC 1.6.5.2). Catalysed by NAD(P)H dehydrogenase (quinone): APT56_17420.
* 2-Oxoglutarate <=> Succinyl-CoA. 2-Oxoglutarate + CoA + NAD+ <=> Succinyl-CoA + CO2 + NADH + H+ (R08549, EC 1.2.1.105). Catalysed by 2-oxoglutarate dehydrogenase E1 component: sucA (APT56_07240); dihydrolipoyl dehydrogenase: APT56_07250, APT56_11580, APT56_11845, APT56_15120, APT56_25880; 2-oxoglutarate dehydrogenase E2 component (dihydrolipoamide succinyltransferase): APT56_07245.
* L-Glutamate <=> 2-Oxoglutarate. 2 L-Glutamate + NADP+ <=> L-Glutamine + 2-Oxoglutarate + NADPH + H+ (R00114, EC 1.4.1.13). Catalysed by glutamate synthase (NADPH) large chain: APT56_01355; glutamate synthase (NADPH) small chain: gltD (APT56_01350).
* L-Glutamate <=> L-Glutamyl 5-phosphate. ATP + L-Glutamate <=> ADP + L-Glutamyl 5-phosphate (R00239, EC 2.7.2.11). Catalysed by glutamate 5-kinase: APT56_26335.
* L-Glutamate <=> N-Acetyl-L-glutamate. Acetyl-CoA + L-Glutamate <=> CoA + N-Acetyl-L-glutamate (R00259, EC 2.3.1.1). Catalysed by glutamate N-acetyltransferase / amino-acid N-acetyltransferase: argJ (APT56_02995); amino-acid N-acetyltransferase: APT56_09040.
* N-Acetyl-L-glutamate <=> N-Acetyl-L-glutamate 5-phosphate. ATP + N-Acetyl-L-glutamate <=> ADP + N-Acetyl-L-glutamate 5-phosphate (R02649, EC 2.7.2.8). Catalysed by acetylglutamate kinase: APT56_26735.
* L-Glutamate + L-Aspartate 4-semialdehyde <=> 2-Oxoglutarate + L-2,4-Diaminobutanoate (R06977, EC 2.6.1.76). Catalysed by diaminobutyrate-2-oxoglutarate transaminase: APT56_09390.
* Uroporphyrinogen I <=> Coproporphyrinogen I. Uroporphyrinogen I <=> Coproporphyrinogen I + 4 CO2 (R04972, EC 4.1.1.37). Catalysed by uroporphyrinogen decarboxylase: APT56_02195.
* Heme <=> Heme O. Heme + H2O + trans,trans-Farnesyl diphosphate <=> Heme O + Diphosphate (R07411, EC 2.5.1.141). Catalysed by heme o synthase: APT56_01435.
* Heme O <=> Heme A. Heme O + H2O + 2 Acceptor <=> Heme A + 2 Reduced acceptor (R07412, EC 1.17.99.9). Catalysed by heme a synthase: APT56_01430.
* 3-Phospho-D-glycerate <=> 3-Phospho-D-glyceroyl phosphate. ATP + 3-Phospho-D-glycerate <=> ADP + 3-Phospho-D-glyceroyl phosphate (R01512, EC 2.7.2.3). Catalysed by phosphoglycerate kinase: APT56_22595.
* 3-Phospho-D-glycerate <=> 3-Phosphonooxypyruvate. 3-Phospho-D-glycerate + NAD+ <=> 3-Phosphonooxypyruvate + NADH + H+ (R01513, EC 1.1.1.95). Catalysed by D-3-phosphoglycerate dehydrogenase / 2-oxoglutarate reductase: APT56_02590, APT56_10910, APT56_18630.
* L-Serine <=> Pyruvate. L-Serine <=> Pyruvate + Ammonia (R00220, EC 4.3.1.17, 4.3.1.19). Catalysed by L-serine dehydratase: APT56_07980; threonine dehydratase: APT56_05915, APT56_13435, APT56_26575.
* L-Serine <=> O-Phospho-L-serine. O-Phospho-L-serine + H2O <=> L-Serine + Orthophosphate (R00582, EC 3.1.3.3). Catalysed by phosphoserine phosphatase: APT56_06470, APT56_15065.
* O-Phospho-L-serine <=> 3-Phosphonooxypyruvate. O-Phospho-L-serine + 2-Oxoglutarate <=> 3-Phosphonooxypyruvate + L-Glutamate (R04173, EC 2.6.1.52). Catalysed by phosphoserine aminotransferase: APT56_07540.
* L-Cystathionine <=> L-Homocysteine. L-Cystathionine + H2O <=> L-Homocysteine + Ammonia + Pyruvate (R01286, EC 4.4.1.13). Catalysed by cysteine-S-conjugate beta-lyase: APT56_00120, APT56_00880, APT56_13185.
* L-Homocysteine <=> L-Methionine. 5-Methyltetrahydrofolate + L-Homocysteine <=> Tetrahydrofolate + L-Methionine (R00946, EC 2.1.1.13). Catalysed by 5-methyltetrahydrofolate--homocysteine methyltransferase: APT56_02695.
* 2-(2'-Methylthio)ethylmalic acid <=> 3-(2'-Methylthio)ethylmalic acid (R08620, EC 4.2.1.170). Catalysed by 3-isopropylmalate/(R)-2-methylmalate dehydratase large subunit: APT56_09780, APT56_27105.
* 2-Oxo-5-methylthiopentanoic acid <=> Homomethionine. 2-Oxo-5-methylthiopentanoic acid + L-Amino acid <=> Homomethionine + 2-Oxo acid (R08622, EC 2.6.1.-). Catalysed by branched-chain amino acid aminotransferase: APT56_05380, APT56_06610.
* L-Homocysteine <=> L-Methionine. 5-Methyltetrahydropteroyltri-L-glutamate + L-Homocysteine <=> Tetrahydropteroyltri-L-glutamate + L-Methionine (R04405, EC 2.1.1.14). Catalysed by 5-methyltetrahydropteroyltriglutamate--homocysteine methyltransferase: APT56_01505, APT56_08250.
* D-Glycerate <=> 2-Phospho-D-glycerate. D-Glycerate + ATP <=> 2-Phospho-D-glycerate + ADP (R08572, EC 2.7.1.165). Catalysed by glycerate 2-kinase: APT56_04650.
* 2-Phospho-D-glycerate <=> Phosphoenolpyruvate. 2-Phospho-D-glycerate <=> Phosphoenolpyruvate + H2O (R00658, EC 4.2.1.11). Catalysed by enolase 1/2/3: eno (APT56_07070), eno (APT56_16285).
* 2-Phospho-D-glycerate <=> 3-Phospho-D-glycerate (R01518, EC 5.4.2.11). Catalysed by 2,3-bisphosphoglycerate-dependent phosphoglycerate mutase: gpmA (APT56_26390); 2,3-bisphosphoglycerate-dependent phosphoglycerate mutase: APT56_21940.
* Ammonia <=> L-Glutamine. L-Glutamine + H2O <=> L-Glutamate + Ammonia (R00256, EC 6.3.5.5). Catalysed by carbamoyl-phosphate synthase large subunit: carB; carbamoyl-phosphate synthase small subunit: APT56_21960.
* L-Proline <=> (S)-1-Pyrroline-5-carboxylate. L-Proline + NAD+ <=> (S)-1-Pyrroline-5-carboxylate + NADH + H+ (R01248, EC 1.5.1.2). Catalysed by pyrroline-5-carboxylate reductase: APT56_14610, APT56_25705.
* L-Proline <=> (S)-1-Pyrroline-5-carboxylate. L-Proline + NADP+ <=> (S)-1-Pyrroline-5-carboxylate + NADPH + H+ (R01251, EC 1.5.1.2). Catalysed by pyrroline-5-carboxylate reductase: APT56_14610, APT56_25705.
* L-Proline <=> (S)-1-Pyrroline-5-carboxylate. L-Proline + Quinone <=> (S)-1-Pyrroline-5-carboxylate + Hydroquinone (R01253, EC 1.5.5.2). Catalysed by proline dehydrogenase: APT56_10670; RHH-type transcriptional regulator, proline utilization regulon repressor / proline dehydrogenase / delta 1-pyrroline-5-carboxylate dehydrogenase: putA (APT56_18165).

Name of this pathway: Biosynthesis of secondary metabolites - Achromobacter denitrificans
KEGG pathway adt01110
